One subsystem of L_rhamnosus_GG (RLChang-Lab/iGR413-LGG), a genome-scale metabolic model of an organism or community that the file does not name: 62 reactions and 27 genes.

1. 5'-nucleotidase (CMP), EC 3.1.3.91, 3.1.3.5
   CMP + H2O → Cytidine + Phosphate  (cytoplasm)
   Genes: LGG_01370 or LGG_00740

2. ITP:cytidine 5'-phosphotransferase, EC 2.7.1.48
   Cytidine + ITP → CMP + IDP + H+  (cytoplasm)
   Genes: LGG_01714

3. Cytidine deaminase, EC 3.5.4.5
   Cytidine + H2O + H+ → Uridine + Ammonium  (cytoplasm)
   Genes: LGG_01551

4. Uridine kinase (ITP:Uridine), EC 2.7.1.48
   Uridine + ITP → UMP + IDP + H+  (cytoplasm)
   Genes: LGG_01714

5. UMP kinase, EC 2.7.4.4, 2.7.4.22, 2.7.4.14
   UMP + ATP → UDP + ADP  (cytoplasm)
   Genes: LGG_01625

6. 5'-nucleotidase (UMP), EC 3.1.3.5
   H2O + UMP → Uridine + Phosphate  (cytoplasm)
   Genes: LGG_00740 or LGG_01370

7. Uridine kinase  ATPUridine, EC 2.7.1.48
   Uridine + ATP → UMP + H+ + ADP  (cytoplasm)
   Genes: LGG_01714

8. Uracil phosphoribosyltransferase, EC 2.4.2.9
   Diphosphate + UMP ⇌ Uracil + 5-Phospho-alpha-D-ribose 1-diphosphate  (cytoplasm)
   Genes: LGG_01175 or LGG_01461

9. Orotate phosphoribosyltransferase, EC 2.4.2.10
   Diphosphate + Orotidine 5-phosphate ⇌ 5-Phospho-alpha-D-ribose 1-diphosphate + Orotate  (cytoplasm)
   Genes: LGG_01453

10. DGTP:uridine 5'-phosphotransferase, EC 2.7.1.48
   Uridine + DGTP → UMP + H+ + DGDP  (cytoplasm)
   Genes: LGG_01714

11. DATP:uridine 5'-phosphotransferase, EC 2.7.1.48
   Uridine + DATP → DADP + UMP + H+  (cytoplasm)
   Genes: LGG_01714

12. DCTP:uridine 5'-phosphotransferase, EC 2.7.1.48
   Uridine + DCTP → UMP + H+ + DCDP  (cytoplasm)
   Genes: LGG_01714

13. Nucleoside-diphosphate kinase (ATP:dCDP), nuclear, EC 2.7.4.6
   ATP + DCDP → DCTP + ADP  (cytoplasm)
   Genes: LGG_00733

14. DCTP:cytidine 5'-phosphotransferase, EC 2.7.1.48
   Cytidine + DCTP → CMP + H+ + DCDP  (cytoplasm)
   Genes: LGG_01714

15. DUTP:uridine 5'-phosphotransferase, EC 2.7.1.48
   Uridine + DUTP → DUDP + UMP + H+  (cytoplasm)
   Genes: LGG_01714

16. Nucleoside-diphosphate kinase (ATP:dUDP), nuclear, EC 2.7.4.6
   DUDP + ATP → DUTP + ADP  (cytoplasm)
   Genes: LGG_00733

17. DUTP:cytidine 5'-phosphotransferase, EC 2.7.1.48
   Cytidine + DUTP → CMP + DUDP + H+  (cytoplasm)
   Genes: LGG_01714

18. DUTP diphosphatase, EC 3.6.1.9, 3.6.1.23
   DUTP + H2O → DUMP + Diphosphate + H+  (cytoplasm)
   Genes: LGG_02341

19. Thymidylate synthase, EC 2.1.1.45
   DUMP + 5,10-Methylenetetrahydrofolate ⇌ DTMP + 7,8-Dihydrofolate  (cytoplasm)
   Genes: LGG_01397

20. 5'-nucleotidase (dTMP), EC 3.1.3.89, 3.1.3.35, 3.1.3.5
   DTMP + H2O → Thymidine + Phosphate  (cytoplasm)
   Genes: LGG_00740 or LGG_01370

21. Thymidine kinase (ATP:thymidine), EC 2.7.1.21
   Thymidine + ATP → DTMP + H+ + ADP  (cytoplasm)
   Genes: LGG_01169

22. DTMP kinase, EC 2.7.4.9, 2.7.4.12
   DTMP + ATP → DTDP + ADP  (cytoplasm)
   Genes: LGG_02262

23. Nucleoside-diphosphate kinase (ATP:dTDP), nuclear, EC 2.7.4.6
   DTDP + ATP → DTTP + ADP  (cytoplasm)
   Genes: LGG_00733

24. DTTP:cytidine 5'-phosphotransferase, EC 2.7.1.48
   Cytidine + DTTP → CMP + H+ + DTDP  (cytoplasm)
   Genes: LGG_01714

25. DTTP:uridine 5'-phosphotransferase, EC 2.7.1.48
   Uridine + DTTP → UMP + H+ + DTDP  (cytoplasm)
   Genes: LGG_01714

26. Thymidine + Adenine <=> Deoxyadenosine + Thymine, EC 2.4.2.6
   Adenine + Thymidine ⇌ Thymine + Deoxyadenosine  (cytoplasm)
   Genes: LGG_02297 or LGG_01835
   KEGG R02806

27. Thymidine phosphorylase, EC 2.4.2.2, 2.4.2.4
   Thymidine + Phosphate → Thymine + 2-Deoxy-D-ribose 1-phosphate  (cytoplasm)
   Genes: LGG_02209

28. 5'-nucleotidase (dUMP), EC 3.1.3.89, 3.1.3.5
   DUMP + H2O → Deoxyuridine + Phosphate  (cytoplasm)
   Genes: LGG_01370 or LGG_00740

29. Deoxyuridine kinase (ATP:Deoxyuridine), EC 2.7.1.21
   Deoxyuridine + ATP → DUMP + H+ + ADP  (cytoplasm)
   Genes: LGG_01169

30. Uridylate kinase (dUMP), EC 2.7.4.4, 2.7.4.9
   DUMP + ATP → DUDP + ADP  (cytoplasm)
   Genes: LGG_02262

31. Deoxyuridine phosphorylase, EC 2.4.2.1, 2.4.2.2, 2.4.2.3, 2.4.2.4
   Deoxyuridine + Phosphate → 2-Deoxy-D-ribose 1-phosphate + Uracil  (cytoplasm)
   Genes: LGG_02209 or LGG_00323

32. Uridine kinase (GTP:Uridine), EC 2.7.1.48
   Uridine + GTP → GDP + UMP + H+  (cytoplasm)
   Genes: LGG_01714

33. UTP:uridine 5'-phosphotransferase, EC 2.7.1.48
   Uridine + UTP → UDP + UMP + H+  (cytoplasm)
   Genes: LGG_01714

34. DATP:cytidine 5'-phosphotransferase, EC 2.7.1.48
   Cytidine + DATP → CMP + DADP + H+  (cytoplasm)
   Genes: LGG_01714

35. Cytidine kinase (GTP), EC 2.7.1.48
   Cytidine + GTP → GDP + CMP + H+  (cytoplasm)
   Genes: LGG_01714

36. DGTP:cytidine 5'-phosphotransferase, EC 2.7.1.48
   Cytidine + DGTP → CMP + H+ + DGDP  (cytoplasm)
   Genes: LGG_01714

37. UTP:cytidine 5'-phosphotransferase, EC 2.7.1.48
   Cytidine + UTP → CMP + UDP + H+  (cytoplasm)
   Genes: LGG_01714

38. ATP:cytidine 5'-phosphotransferase, EC 2.7.1.48
   Cytidine + ATP → CMP + H+ + ADP  (cytoplasm)
   Genes: LGG_01714

39. 2',3'-Cyclic-Nucleotide 3'-Phosphodiesterase, EC 3.1.4.16
   2,3-Cyclic UMP + H2O → 3 UMP + H+  (cytoplasm)
   Genes: LGG_01370

40. 3  nucleotidase  3  UMP, EC 3.1.3.6
   3 UMP + H2O → Uridine + Phosphate  (cytoplasm)
   Genes: LGG_01370

41. Dihydroorotase, EC 3.5.2.3
   H2O + (S)-Dihydroorotate ⇌ N-Carbamoyl-L-aspartate + H+  (cytoplasm)
   Genes: LGG_01458

42. Dihydoorotic acid dehydrogenase, EC 1.3.1.14
   NAD+ + (S)-Dihydroorotate → NADH + Orotate + H+  (cytoplasm)
   Genes: LGG_01455

43. 5'-nucleotidase (dCMP), EC 3.1.3.89, 3.1.3.5
   H2O + DCMP → Deoxycytidine + Phosphate  (cytoplasm)
   Genes: LGG_00740 or LGG_01370

44. Deoxycytidine deaminase, EC 3.5.4.5
   Deoxycytidine + H2O + H+ → Deoxyuridine + Ammonium  (cytoplasm)
   Genes: LGG_01551

45. Cytidylate kinase (dCMP), EC 2.7.4.25, 2.7.4.14
   DCMP + ATP → ADP + DCDP  (cytoplasm)
   Genes: LGG_01388

46. 2',3'-cyclic-nucleotide phosphodiesterase (CMP), EC 3.1.4.16
   H2O + 2,3-Cyclic CMP → 3 CMP + H+  (cytoplasm)
   Genes: LGG_01370

47. 3  nucleotidase  3  cMP, EC 3.1.3.6
   H2O + 3 CMP → Cytidine + Phosphate  (cytoplasm)
   Genes: LGG_01370

48. Fumarate dependent DHORD, EC 1.3.98.1
   (S)-Dihydroorotate + Fumarate → Succinate + Orotate  (cytoplasm)
   Genes: LGG_01789

49. Orotidine-5'-phosphate decarboxylase, EC 4.1.1.23
   H+ + Orotidine 5-phosphate → CO2 + UMP  (cytoplasm)
   Genes: LGG_01454

50. Nucleoside-diphosphate kinase (ATP:UDP), nuclear, EC 2.7.4.6
   UDP + ATP ⇌ UTP + ADP  (cytoplasm)
   Genes: LGG_00733

51. CTP synthase  NH3, EC 6.3.4.2
   UTP + Ammonium + ATP → CTP + 2 H+ + ADP + Phosphate  (cytoplasm)

52. Ribonucleoside triphosphate reductase  CTP, EC 1.17.4.2
   CTP + Reduced thioredoxin → Oxidized thioredoxin + H2O + DCTP  (cytoplasm)
   Genes: LGG_02296

53. CTP + Formate => dCTP + CO2 + H2O
   Formate + CTP + H+ → CO2 + H2O + DCTP  (cytoplasm)
   KEGG R11636

54. Ribonucleoside triphosphate reductase  UTP, EC 1.17.4.2
   Reduced thioredoxin + UTP → Oxidized thioredoxin + DUTP + H2O  (cytoplasm)
   Genes: LGG_02296

55. CTP synthase (glutamine), EC 6.3.4.2
   L-Glutamine + H2O + UTP + ATP → CTP + L-Glutamate + 2 H+ + ADP + Phosphate  (cytoplasm)

56. UTP + Formate => dUTP + CO2 + H2O, EC 1.1.98.6
   Formate + UTP + H+ → CO2 + DUTP + H2O  (cytoplasm)
   Genes: LGG_00138
   KEGG R11635

57. Ribonucleoside diphosphate reductase  UDP, EC 1.17.4.1
   UDP + Reduced thioredoxin → DUDP + Oxidized thioredoxin + H2O  (cytoplasm)
   Genes: LGG_01474 or LGG_01475

58. Cytidylate kinase (CMP), EC 2.7.4.25, 2.7.4.14
   CMP + ATP ⇌ CDP + ADP  (cytoplasm)
   Genes: LGG_01388

59. Ribonucleoside diphosphate reductase  CDP, EC 1.17.4.1
   Reduced thioredoxin + CDP → Oxidized thioredoxin + H2O + DCDP  (cytoplasm)
   Genes: LGG_01475 or LGG_01474

60. Nucleoside-diphosphate kinase (ATP:CDP),nuclear, EC 2.7.4.6
   CDP + ATP → CTP + ADP  (cytoplasm)
   Genes: LGG_00733

61. Hydrogen-carbonate:L-glutamine amido-ligase
   Bicarbonate + L-Glutamine + H2O + 2 ATP → Carbamoyl phosphate + L-Glutamate + 2 H+ + 2 ADP + Phosphate  (cytoplasm)

62. Aspartate carbamoyltransferase, EC 2.1.3.2
   L-Aspartate + Carbamoyl phosphate → N-Carbamoyl-L-aspartate + H+ + Phosphate  (cytoplasm)
   Genes: LGG_01459

Genes: LGG_01459, LGG_01714, LGG_02296, LGG_01370, LGG_00740, LGG_01551, LGG_01169, LGG_01625, LGG_01458, LGG_02297, LGG_01835, LGG_01455, LGG_01475, LGG_01474, LGG_02262, LGG_00733, LGG_01397, LGG_01388, LGG_01789, LGG_01454, LGG_02209, LGG_00323, LGG_02341, LGG_00138, LGG_01453, LGG_01175, LGG_01461

Subsystem: Pyrimidine metabolism